Chlorocyclohexane and chlorobenzene degradation in Alteromonas macleodii
Subsystem of MIT1002_union_SEED_model (C-CoMP-STC/GEM-mit1002), a genome-scale metabolic model of Alteromonas macleodii. It holds 9 reactions and 8 genes.
The model file names no subsystems; reactions are grouped by the subsystem or pathway that their identifiers have in BiGG, VMH, KEGG or MetaCyc, so a group may be only a fragment of its pathway.

reaction | equation | compartment | EC | gene rule | PMID
cis 2 Chloro 4 carboxymethylenebut 2 en 1 4 olide cis trans isomerase | cis-2-Chlorodienelactone <=> trans-2-Chlorodienelactone | cytosol_0 | 5.2.1.10 | MIT1002_02102 | -
4 chlorophenol NADPH oxygen oxidoreductase 6 hydroxylating | NADPH + O2 + H+ + p-Chlorophenol => H2O + NADP + 4-Chlorocatechol | cytosol_0 | 1.14.13.-, 1.14.13.20, 1.14.13.7 | MIT1002_02092 or MIT1002_02088 or MIT1002_02089 | -
rxn03706 | O2 + 4-Chlorocatechol => H+ + 5-Chloro-2-hydroxymuconic semialdehyde | cytosol_0 | 1.13.11.2 | MIT1002_02094 | -
Resorcinol,NADPH:oxogen oxidoreductase (2-hydroxylating) | NADPH + O2 + H+ + Resorcin => H2O + NADP + Hydroxyquinol | cytosol_0 | 1.14.13.219, 1.14.13.7 | MIT1002_02089 or MIT1002_02088 or MIT1002_02092 | -
beta-hexachlorocyclohexane halidohydrolase | H2O + beta-BHC <=> H+ + Cl- + beta-2,3,4,5,6-Pentachlorocyclohexanol | cytosol_0 | 3.8.1.5 | MIT1002_01749 | -
beta-2,3,4,5,6-Pentachlorocyclohexanol halidohydrolase | H2O + beta-2,3,4,5,6-Pentachlorocyclohexanol <=> H+ + Cl- + beta-2,3,5,6-Tetrachloro-1,4-cyclohexanediol | cytosol_0 | 3.8.1.5 | MIT1002_01749 | -
rxn03671 | H2O + 2,4,5-Trichloro-2,5-cyclohexadiene-1-ol <=> H+ + Cl- + 2,5-Dichloro-2,5-cyclohexadiene-1,4-diol | cytosol_0 | 3.8.1.5 | MIT1002_01749 | -
1,3,4,6-Tetrachloro-1,4-cyclohexadiene chlorohydrolase | H2O + 1,3,4,6-Tetrachloro-1,4-cyclohexadiene <=> H+ + Cl- + 2,4,5-Trichloro-2,5-cyclohexadiene-1-ol | cytosol_0 | 3.8.1.5 | MIT1002_01749 | -
Chloroacetic acid halidohydrolase | H2O + Chloroacetic acid <=> H+ + Cl- + Glycolate | cytosol_0 | 3.8.1.2, 3.8.1.3 | MIT1002_00347 or MIT1002_01719 | -